A KEGG organism pathway
Organism: Leifsonia sp. PS1209 (Prokaryotes > Bacteria > Actinomycetota > Leifsonia)
Derived from the reference map by orthology, which does not show that the pathway is active here.
Only part of this genome's gene assignments is listed here.

Reactions:
Hydrogen sulfide => L-Cysteine. O-Acetyl-L-serine + Hydrogen sulfide <=> L-Cysteine + Acetate (R00897, EC 2.5.1.47). Catalysed by cysteine synthase: cysK (HF024_06570).

This pathway is Sulfur cycle - Leifsonia sp. PS1209.
KEGG pathway leif01320
Class: Pathway map

Modules complete in this genome:
Cysteine biosynthesis, serine => cysteine (M00021)
